Folate biosynthesis - Idiomarina loihiensis L2TR
KEGG pathway ilo00790
Organism: Idiomarina loihiensis L2TR (Prokaryotes > Bacteria > other Gammaproteobacteria > Idiomarina)
Projected from a reference pathway through KEGG orthologs, so not all of it need apply to this organism.
Class: Metabolism > Metabolism of cofactors and vitamins

Tetrahydrofolate biosynthesis, GTP => THF (module M00126, complete in this genome):
1) GTP => Formamidopyrimidine nucleoside triphosphate. GTP + H2O <=> Formamidopyrimidine nucleoside triphosphate (R00428, EC 3.5.4.16). Catalysed by GTP cyclohydrolase IB: IL0489.
2) Formamidopyrimidine nucleoside triphosphate => 2,5-Diaminopyrimidine nucleoside triphosphate. Formamidopyrimidine nucleoside triphosphate + H2O <=> 2,5-Diaminopyrimidine nucleoside triphosphate + Formate (R05046, EC 3.5.4.16). Catalysed by GTP cyclohydrolase IB: IL0489.
3) 2,5-Diaminopyrimidine nucleoside triphosphate <=> 2,5-Diamino-6-(5'-triphosphoryl-3',4'-trihydroxy-2'-oxopentyl)-amino-4-oxopyrimidine (R05048, EC 3.5.4.16). Catalysed by GTP cyclohydrolase IB: IL0489.
4) 2,5-Diamino-6-(5'-triphosphoryl-3',4'-trihydroxy-2'-oxopentyl)-amino-4-oxopyrimidine => 7,8-Dihydroneopterin 3'-triphosphate. 7,8-Dihydroneopterin 3'-triphosphate + H2O <=> 2,5-Diamino-6-(5'-triphosphoryl-3',4'-trihydroxy-2'-oxopentyl)-amino-4-oxopyrimidine (R04639, EC 3.5.4.16). Catalysed by GTP cyclohydrolase IB: IL0489.
5) 7,8-Dihydroneopterin 3'-triphosphate => Dihydroneopterin phosphate. Reaction R04638. No gene is listed for this step.
6) Dihydroneopterin phosphate => 7,8-Dihydroneopterin. Reaction R04621. No gene is listed for this step.
* Alternative to steps 5-6: 7,8-Dihydroneopterin 3'-triphosphate => 7,8-Dihydroneopterin. 7,8-Dihydroneopterin 3'-triphosphate + 3 H2O <=> 7,8-Dihydroneopterin + 3 Orthophosphate (R04620, EC 3.1.3.1). Catalysed by alkaline phosphatase: phoA (IL2011); alkaline phosphatase D: IL2176, phoD (IL1972).
7) 7,8-Dihydroneopterin => 6-(Hydroxymethyl)-7,8-dihydropterin. 7,8-Dihydroneopterin <=> Glycolaldehyde + 6-(Hydroxymethyl)-7,8-dihydropterin (R03504, EC 4.1.2.25). Catalysed by 7,8-dihydroneopterin aldolase/epimerase/oxygenase: folB (IL1968).
8) 6-(Hydroxymethyl)-7,8-dihydropterin => 6-Hydroxymethyl-7,8-dihydropterin diphosphate. ATP + 6-(Hydroxymethyl)-7,8-dihydropterin <=> AMP + 6-Hydroxymethyl-7,8-dihydropterin diphosphate (R03503, EC 2.7.6.3). Catalysed by 2-amino-4-hydroxy-6-hydroxymethyldihydropteridine diphosphokinase: folK_3 (IL2253), folK_2 (IL1967), folK_1 (IL1530).
9) From the product of step 7: 6-(Hydroxymethyl)-7,8-dihydropterin => Dihydropteroate. 6-(Hydroxymethyl)-7,8-dihydropterin + 4-Aminobenzoate <=> Dihydropteroate + H2O (R03066, EC 2.5.1.15). Catalysed by dihydropteroate synthase: folP (IL0974).
10) From the product of step 8: 6-Hydroxymethyl-7,8-dihydropterin diphosphate => Dihydropteroate. 6-Hydroxymethyl-7,8-dihydropterin diphosphate + 4-Aminobenzoate <=> Diphosphate + Dihydropteroate (R03067, EC 2.5.1.15). Catalysed by dihydropteroate synthase: folP.
11) Dihydropteroate => Dihydrofolate. ATP + Dihydropteroate + L-Glutamate <=> ADP + Orthophosphate + Dihydrofolate (R02237, EC 6.3.2.12, 6.3.2.17). Catalysed by dihydrofolate synthase / folylpolyglutamate synthase: folC (IL1015).
12) Dihydrofolate <=> Tetrahydrofolate. Tetrahydrofolate + NAD+ <=> Dihydrofolate + NADH + H+ (R00936, EC 1.5.1.3). Catalysed by dihydrofolate reductase: folA (IL0478); dihydromonapterin reductase / dihydrofolate reductase: IL1531. Alternatively: Tetrahydrofolate + NADP+ <=> Dihydrofolate + NADPH + H+ (R00939, EC 1.5.1.3). Catalysed by dihydrofolate reductase: folA; dihydromonapterin reductase / dihydrofolate reductase: IL1531.

PreQ1 biosynthesis, GTP => 7-Aminomethyl-7-deazaguanine (module M00988, partly present):
1) GTP => Formamidopyrimidine nucleoside triphosphate. Reaction R00428 (IL0489), as in step 1 of module M00126.
2) Formamidopyrimidine nucleoside triphosphate => 2,5-Diaminopyrimidine nucleoside triphosphate. Reaction R05046 (IL0489), as in step 2 of module M00126.
3) 2,5-Diaminopyrimidine nucleoside triphosphate => 2,5-Diamino-6-(5'-triphosphoryl-3',4'-trihydroxy-2'-oxopentyl)-amino-4-oxopyrimidine. Reaction R05048 (IL0489), as in step 3 of module M00126.
4) 2,5-Diamino-6-(5'-triphosphoryl-3',4'-trihydroxy-2'-oxopentyl)-amino-4-oxopyrimidine => 7,8-Dihydroneopterin 3'-triphosphate. Reaction R04639 (IL0489), as in step 4 of module M00126.
5) 7,8-Dihydroneopterin 3'-triphosphate => 6-Carboxy-5,6,7,8-tetrahydropterin. Reaction R09959. No gene is listed for this step.
6) 6-Carboxy-5,6,7,8-tetrahydropterin => 7-Carboxy-7-carbaguanine. 6-Carboxy-5,6,7,8-tetrahydropterin <=> 7-Carboxy-7-carbaguanine + Ammonia (R10002, EC 4.3.99.3). Catalysed by 7-carboxy-7-deazaguanine synthase: IL0913.
7) 7-Carboxy-7-carbaguanine => 7-Cyano-7-carbaguanine. 2 ATP + Ammonia + 7-Carboxy-7-carbaguanine <=> 2 AMP + 2 Diphosphate + 7-Cyano-7-carbaguanine (R09978, EC 6.3.4.20). Catalysed by 7-cyano-7-deazaguanine synthase: exsB (IL0914).
8) 7-Cyano-7-carbaguanine => 7-Aminomethyl-7-carbaguanine. 7-Aminomethyl-7-carbaguanine + 2 NADP+ <=> 7-Cyano-7-carbaguanine + 2 NADPH + 2 H+ (R07605, EC 1.7.1.13). Catalysed by 7-cyano-7-deazaguanine reductase: IL0855.

Further reactions:
* GTP => 2,5-Diamino-6-(5-phospho-D-ribosylamino)pyrimidin-4(3H)-one. GTP + 4 H2O <=> Formate + 2,5-Diamino-6-(5-phospho-D-ribosylamino)pyrimidin-4(3H)-one + 2 Orthophosphate (R00425, EC 3.5.4.25). Catalysed by 3,4-dihydroxy 2-butanone 4-phosphate synthase / GTP cyclohydrolase II: ribAB (IL1869).
* 7,8-Dihydroneopterin => 7,8-Dihydroxanthopterin. 7,8-Dihydroneopterin + Oxygen <=> 7,8-Dihydroxanthopterin + Formate + Glycolaldehyde (R11037, EC 1.13.11.81). Catalysed by 7,8-dihydroneopterin aldolase/epimerase/oxygenase: folB.
* 7,8-Dihydroneopterin <=> 7,8-Dihydromonapterin (R11073, EC 5.1.99.8). Catalysed by 7,8-dihydroneopterin aldolase/epimerase/oxygenase: folB.
* 7,8-Dihydromonapterin => 5,6,7,8-Tetrahydromonapterin. 5,6,7,8-Tetrahydromonapterin + NADP+ <=> 7,8-Dihydromonapterin + NADPH + H+ (R11019, EC 1.5.1.50). Catalysed by dihydromonapterin reductase / dihydrofolate reductase: IL1531.
* Dihydrofolate <=> Folate. Dihydrofolate + NAD+ <=> Folate + NADH + H+ (R02235, EC 1.5.1.3). Catalysed by dihydrofolate reductase: folA.
* Folate => Tetrahydrofolate. Tetrahydrofolate + 2 NAD+ <=> Folate + 2 NADH + 2 H+ (R00937, EC 1.5.1.3). Catalysed by dihydrofolate reductase: folA.
* Tetrahydrofolate <=> THF-L-glutamate. ATP + Tetrahydrofolate + L-Glutamate <=> ADP + Orthophosphate + THF-L-glutamate (R00942, EC 6.3.2.17). Catalysed by dihydrofolate synthase / folylpolyglutamate synthase: folC.
* Folate => Tetrahydrofolate. Tetrahydrofolate + 2 NADP+ <=> Folate + 2 NADPH + 2 H+ (R00940, EC 1.5.1.3). Catalysed by dihydrofolate reductase: folA.
* Dihydrofolate <=> Folate. Dihydrofolate + NADP+ <=> Folate + NADPH + H+ (R02236, EC 1.5.1.3). Catalysed by dihydrofolate reductase: folA.
* Tetrahydrobiopterin => 4a-Hydroxytetrahydrobiopterin. L-Phenylalanine + Tetrahydrobiopterin + Oxygen <=> L-Tyrosine + 4a-Hydroxytetrahydrobiopterin (R07211, EC 1.14.16.1). Catalysed by phenylalanine-4-hydroxylase: IL0725.
* 4a-Hydroxytetrahydrobiopterin => Dihydrobiopterin. 4a-Hydroxytetrahydrobiopterin <=> Dihydrobiopterin + H2O (R04734, EC 4.2.1.96). Catalysed by 4a-hydroxytetrahydrobiopterin dehydratase: IL0724.
* 7,8-Dihydrobiopterin => Tetrahydrobiopterin. Tetrahydrobiopterin + NADP+ <=> 7,8-Dihydrobiopterin + NADPH + H+ (R11765, EC 1.5.1.3). Catalysed by dihydrofolate reductase: folA.
* Chorismate => 4-Amino-4-deoxychorismate. Chorismate + L-Glutamine <=> 4-Amino-4-deoxychorismate + L-Glutamate (R01716, EC 2.6.1.85). Catalysed by para-aminobenzoate synthetase component II: pabA (IL2321); para-aminobenzoate synthetase component I: pabB (IL1706).
* 4-Amino-4-deoxychorismate => 4-Aminobenzoate. 4-Amino-4-deoxychorismate <=> 4-Aminobenzoate + Pyruvate (R05553, EC 4.1.3.38). Catalysed by 4-amino-4-deoxychorismate lyase: pabC (IL1338).
* THF-polyglutamate <=> THF-polyglutamate. ATP + THF-polyglutamate(n) + L-Glutamate <=> ADP + Orthophosphate + THF-polyglutamate(n+1) (R04241, EC 6.3.2.17). Catalysed by dihydrofolate synthase / folylpolyglutamate synthase: folC.

Modules complete in this genome:
* Tetrahydrofolate biosynthesis, GTP => THF (M00126)
